Automatically generated from KEGG database (sysbiomics/Limosilactobacillus_reuteri_KUB_AC5-GSMM): Monobactam biosynthesis
Organism: an organism or community that the file does not name
5 reactions and 4 genes.

1. ATP:L-aspartate 4-phosphotransferase (R00480), EC 2.7.2.4
   ATP + L-Aspartate <=> ADP + 4-Phospho-L-aspartate  (system)
   Genes: LAR_0591
   Note: Included by getKEGGModelForOrganism (without HMMs)

2. 2,3,4,5-tetrahydrodipicolinate:NAD+ 4-oxidoreductase (R04198), EC 1.17.1.8
   H2O + NAD+ + 2,3,4,5-Tetrahydrodipicolinate <=> NADH + H+ + (2S,4S)-4-Hydroxy-2,3,4,5-tetrahydrodipicolinate  (system)
   Genes: LAR_0596
   Note: Included by getKEGGModelForOrganism (without HMMs)

3. 2,3,4,5-tetrahydrodipicolinate:NADP+ 4-oxidoreductase (R04199), EC 1.17.1.8
   H2O + NADP+ + 2,3,4,5-Tetrahydrodipicolinate <=> NADPH + H+ + (2S,4S)-4-Hydroxy-2,3,4,5-tetrahydrodipicolinate  (system)
   Genes: LAR_0596
   Note: Included by getKEGGModelForOrganism (without HMMs)

4. L-aspartate-4-semialdehyde hydro-lyase [adding pyruvate and cyclizing; (2S,4S)-4-hydroxy-2,3,4,5-tetrahydrodipicolinate-forming] (R10147), EC 4.3.3.7
   Pyruvate + L-Aspartate 4-semialdehyde <=> H2O + (2S,4S)-4-Hydroxy-2,3,4,5-tetrahydrodipicolinate  (system)
   Genes: LAR_0595
   Note: Included by getKEGGModelForOrganism (without HMMs)

5. Acetyl-CoA:L-2,3,4,5-tetrahydrodipicolinate N2-acetyltransferase (R04364), EC 2.3.1.89, 2.3.1.-
   H2O + Acetyl-CoA + 2,3,4,5-Tetrahydrodipicolinate <=> CoA + N-Acetyl-L-2-amino-6-oxopimelate  (system)
   Genes: LAR_0593
   Note: Included by getKEGGModelForOrganism (without HMMs)

Genes: LAR_0591, LAR_0596, LAR_0593, LAR_0595